Shewanella_putrefaciens_CN-32_SEED_model (yw595/SEED): Folate Biosynthesis
Organism: Shewanella putrefaciens
19 reactions and 16 genes.

1. 2-Amino-4-hydroxy-6-(D-erythro-1,2,3-trihydroxypropyl)-7,8-, EC 4.1.2.25
   Dihydroneopterin <-> Glycolaldehyde + 6-hydroxymethyl dihydropterin  (cytosol)
   Genes: peg.1147

2. ATP:2-amino-4-hydroxy-6-hydroxymethyl-7,8-dihydropteridine, EC 2.7.6.3
   ATP + 6-hydroxymethyl dihydropterin <-> AMP + 2-Amino-4-hydroxy-6-hydroxymethyl-7-8-dihydropteridinediphosphate  (cytosol)
   Genes: (peg.1148) or (peg.3291)

3. 2-Amino-4-hydroxy-6-hydroxymethyl-7,8-dihydropteridine-, EC 2.5.1.15
   ABEE + 2-Amino-4-hydroxy-6-hydroxymethyl-7-8-dihydropteridinediphosphate -> PPi + Dihydropteroate  (cytosol)
   Genes: peg.2979

4. 2-Amino-4-hydroxy-6-hydroxymethyl-7,8-dihydropteridine:4-, EC 2.5.1.15
   ABEE + 6-hydroxymethyl dihydropterin <-> H2O + Dihydropteroate  (cytosol)
   Genes: peg.2979

5. 7,8-dihydropteroate:L-glutamate ligase (ADP-forming), EC 6.3.2.17
   ATP + L-Glutamate + Dihydropteroate -> ADP + Phosphate + H+ + Dihydrofolate  (cytosol)
   Genes: peg.2555

6. 5,6,7,8-Tetrahydrofolate:NADP+ oxidoreductase, EC 1.5.1.3
   NADP + Tetrahydrofolate <-> NADPH + H+ + Dihydrofolate  (cytosol)
   Genes: (peg.1015) or (peg.3382) or (peg.542)

7. Dihydrofolate:NADP+ oxidoreductase, EC 1.5.1.3
   NADP + Dihydrofolate <-> NADPH + H+ + Folate  (cytosol)
   Genes: (peg.1015) or (peg.3382) or (peg.542)

8. 2'-Deoxyguanosine 5'-triphosphate pyrophosphohydrolase, EC 3.6.1.19
   H2O + dGTP -> PPi + dGMP  (cytosol)
   Genes: peg.2895

9. 5,10-Methylenetetrahydrofolate:glycine hydroxymethyltransferase, EC 2.1.2.1
   H2O + Glycine + 5-10-Methylenetetrahydrofolate <-> L-Serine + Tetrahydrofolate  (cytosol)
   Genes: peg.2916

10. Tetrahydrofolate:L-glutamate gamma-ligase (ADP-forming), EC 6.3.2.17
   ATP + L-Glutamate + Tetrahydrofolate -> ADP + Phosphate + H+ + THF-L-glutamate  (cytosol)
   Genes: peg.2555

11. Formate:tetrahydrofolate ligase (ADP-forming), EC 3.5.4.9
   ATP + Formate + Tetrahydrofolate <-> ADP + Phosphate + 10-Formyltetrahydrofolate  (cytosol)
   Genes: peg.3483

12. XTP pyrophosphohydrolase, EC 3.6.1.19
   H2O + XTP -> PPi + XMP  (cytosol)
   Genes: peg.2895

13. 5,10-methylenetetrahydrofolate:NADP+ oxidoreductase, EC 1.5.1.5
   NADP + 5-10-Methylenetetrahydrofolate <-> NADPH + 5-10-Methenyltetrahydrofolate  (cytosol)
   Genes: peg.1545

14. chorismate:L-glutamine aminotransferase, EC 2.6.1.85
   L-Glutamine + Chorismate <-> L-Glutamate + ADC  (cytosol)
   Genes: (peg.1880) or (peg.2518) or (peg.660)

15. 4-amino-4-deoxychorismate pyruvate-lyase, EC 4.1.3.38
   ADC -> Pyruvate + H+ + ABEE  (cytosol)
   Genes: peg.2323

16. 2'-Deoxyinosine-5'-triphosphate pyrophosphohydrolase, EC 3.6.1.19
   H2O + dITP -> PPi + dIMP  (cytosol)
   Genes: peg.2895

17. Uridine triphosphate pyrophosphohydrolase, EC 3.6.1.8
   H2O + UTP -> PPi + UMP  (cytosol)
   Genes: peg.2895

18. Guanosine 5'-triphosphate pyrophosphohydrolase, EC 3.6.1.8
   H2O + GTP -> PPi + GMP  (cytosol)
   Genes: peg.2895

19. Inosine 5'-triphosphate pyrophosphohydrolase, EC 3.6.1.8
   H2O + ITP -> PPi + IMP  (cytosol)
   Genes: peg.2895